One subsystem of AGORA2 Escherichia coli KTE90, a genome-scale metabolic model of Escherichia coli KTE90, version 2.01: 6 reactions and 2 genes.

- Cholate + NAD+ <-> 3alpha,12alpha-Dihydroxy-7-oxo-5beta-cholanate + H+ + NADH in the cytosol. 7-alpha-hydroxysteroid dehydrogenase, no gene assigned.
- Cholate [periplasm] + NAD+ [cytosol] <-> 3alpha,12alpha-Dihydroxy-7-oxo-5beta-cholanate [periplasm] + H+ [cytosol] + NADH [cytosol]. 7-alpha hydroxysteroid dehydrogenase, NAD+ dependent, cholate specific, periplasmatic, no gene assigned.
- chenodeoxycholate [periplasm] + NAD+ [cytosol] <-> 7-Dehydrochenodeoxycholate [periplasm] + H+ [cytosol] + NADH [cytosol]. 7-alpha hydroxysteroid dehydrogenase, NAD+ dependent, chenodeoxycholate specific, periplasmatic, no gene assigned.
- Glycodeoxycholic Acid + H2O -> deoxycholic acid + Glycine + H+ in the periplasm. Glycodeoxycholate hydrolysis by bile salt hydrolase (EC 3.5.1.24), periplasmatic, no gene assigned.
- 3alpha,7alpha,12alpha,24-Tetrahydroxy-5beta-cholestanoyl-CoA + NAD+ <-> 3alpha,7alpha,12alpha-trihydroxy-24-oxo-5beta-cholestan-26-oyl-CoA(4-) + H+ + NADH in the cytosol. rxn03289, encoded by WGU_RS09825 or WGU_RS02585.
- H2O + Taurodeoxycholic acid -> deoxycholic acid + Taurine in the periplasm. Taurodeoxycholate hydrolysis by bile salt hydrolase (EC 3.5.1.24), periplasmatic, no gene assigned.

Subsystem: Bile acid metabolism